Porphyrin and chlorophyll metabolism in Ligilactobacillus salivarius
Subsystem of 1624.699 (emmamglass/ProbioticsAndWomensHealth), a genome-scale metabolic model of Ligilactobacillus salivarius. It holds 8 reactions and 11 genes.
The model file names no subsystems; reactions are grouped by the subsystem or pathway that their identifiers have in BiGG, VMH, KEGG or MetaCyc, so a group may be only a fragment of its pathway.
The model names genes by KEGG entries, such as lgo:JCM16774_2166. These are probably homologs, not this organism's own genes.

- Co2+ + Sirohydrochlorin <-> Cobalt-precorrin 2 + 2 H+ in the cytosol. Anaerobic Cobalt Chelatase (EC 4.99.1.3), encoded by lgo:JCM16774_2166 or kal:KALB_1452.
- Hydroxymethylbilane <-> UroporphyrinogenIII + H2O in the cytosol. Hydroxymethylbilane hydro-lyase(cyclizing) (EC 4.2.1.75), encoded by tvu:AB849_013105.
- 2 S-Adenosyl-L-methionine + UroporphyrinogenIII <-> Precorrin 2 + 2 S-Adenosyl-homocysteine + H+ in the cytosol. Uroporphyrinogen Methyltransferase (EC 2.1.1.107), encoded by tvu:AB849_013105.
- Cobalt-precorrin 5B + S-Adenosyl-L-methionine <-> Cobalt-precorrin 6 + S-Adenosyl-homocysteine + H+ in the cytosol. S-Adenosyl-L-Methionine:Cobalt-Precorrin-5B (C1)-Methyltransferase (EC 2.1.1.195), encoded by fpa:FPR_29210 or pth:PTH_0951.
- Adenosyl cobyrinate diamide + 4 H2O + 4 ATP + 4 L-Glutamine <-> Adenosylcobyric acid + 4 ADP + 4 Phosphate + 4 L-Glutamate + 4 H+ in the cytosol. adenosylcobyric acid synthase (glutamine-hydrolysing) (EC 6.3.5.10), encoded by mfv:Mfer_0413.
- Dimethylbenzimidazole + Nicotinate ribonucleotide <-> H+ + Niacin + alpha-Ribazole 5'-phosphate in the cytosol. CobT (EC 2.4.2.21), encoded by bpsa:BBU_1201 or bpl:BURPS1106A_1037.
- alpha-Ribazole 5'-phosphate + H2O -> alpha-Ribazole + Phosphate in the cytosol. alpha-ribazole 5-phosphate phosphatase (EC 3.1.3.73), encoded by lba:Lebu_0267 or thep:DYI95_010310.
- Protochlorophyllide + H2O + ATP + H+ <-> Chlorophyllide + ADP + Phosphate in the cytosol. Atp-Dependent Ferredoxin:Protochlorophyllide-A 7,8-Oxidoreductase (EC 1.18.-.-, 1.3.7.7), encoded by bra:BRADO1642.

Genes: lba:Lebu_0267, thep:DYI95_010310, lgo:JCM16774_2166, kal:KALB_1452, tvu:AB849_013105, mfv:Mfer_0413, bpsa:BBU_1201, bpl:BURPS1106A_1037, fpa:FPR_29210, pth:PTH_0951, bra:BRADO1642